One subsystem of 2572075.3 (emmamglass/PATHGENN), a genome-scale metabolic model of Campylobacter jejuni: 10 reactions and 18 genes.
The model file names no subsystems; reactions are grouped by the subsystem or pathway that their identifiers have in BiGG, VMH, KEGG or MetaCyc, so a group may be only a fragment of its pathway.
The model names genes by KEGG entries, such as cje:Cj0409. These are probably homologs, not this organism's own genes.

reaction | equation | compartment | EC | gene rule | PMID
Complex_II | Succinate + Q <=> Fumarate + QH2 | cytosol | 1.3.5.1 | cje:Cj0409 or cje:Cj0408 or cje:Cj0410 or cje:Cj0439 or cjp:A911_02130 or cji:CJSA_0410 or cln:UPTC3659_0419 | -
Fumarate Hydratase | L-Malate <=> H2O + Fumarate | cytosol | 4.2.1.2 | ccv:CCV52592_0433 or cje:Cj1364c | -
Succinate Thiokinase | ATP + CoA + Succinate <=> ADP + Phosphate + Succinyl-CoA | cytosol | 6.2.1.5 | cjj:CJJ81176_0559 or cje:Cj0533 | -
Pyruvic Carboxylase | ATP + Pyruvate + H2CO3 => ADP + Phosphate + Oxaloacetate + H+ | cytosol | 6.4.1.1 | cje:Cj1037c or cjer:H730_05540 | -
Citrate Synthase | H2O + Acetyl-CoA + Oxaloacetate => Citrate + CoA + H+ | cytosol | 2.3.3.1, 2.3.3.16, 2.3.3.3 | sat:SYN_02536 or cje:Cj1682c | -
Aconitate Hydratase | Citrate <=> H2O + cis-Aconitate | cytosol | 4.2.1.3, 4.2.1.4 | cjl:PJ17_04040 | -
Aconitate Hydratase, Cytoplasmic, Putative / Citrate Hydro-Lyase/Aconitase, Putative | H2O + cis-Aconitate <=> Isocitrate | cytosol | 4.2.1.3 | cjl:PJ17_04040 | -
Isocitrate:Nadp+ Oxidoreductase | Isocitrate + NADP <=> NADPH + H+ + Oxalosuccinate | cytosol | 1.1.1.42 | cje:Cj0531 | -
IDH (ambiguous) | Oxalosuccinate + H+ => CO2 + 2-Oxoglutarate | cytosol | 1.1.1.42, 4.1.1.- | cje:Cj0531 | -
Malate Dehydrogenase (Nad) | NAD + L-Malate <=> NADH + Oxaloacetate + H+ | cytosol | 1.1.1.299, 1.1.1.37 | cje:Cj0532 | -

Genes: cje:Cj0409, cje:Cj0408, cje:Cj0410, cje:Cj0439, cjp:A911_02130, cji:CJSA_0410, cln:UPTC3659_0419, cje:Cj0531, cjj:CJJ81176_0559, cje:Cj0533, sat:SYN_02536, cje:Cj1682c, cje:Cj1037c, cjer:H730_05540, cje:Cj0532, ccv:CCV52592_0433, cje:Cj1364c, cjl:PJ17_04040

Subsystem: Citrate cycle (TCA cycle)